# Nitrogen cycle - Pseudomonas cannabina pv. alisalensis
KEGG pathway pcab01310
Organism: Pseudomonas cannabina pv. alisalensis (Prokaryotes > Bacteria > other Gammaproteobacteria > Pseudomonas)
Derived from the reference map by orthology, which does not show that the pathway is active here.
Class: Pathway map

[Assimilatory nitrate reduction, nitrate => ammonia (module M00531, partly present)]
1. Nitrate => Nitrite. Nitrite + Acceptor + H2O <=> Nitrate + Reduced acceptor (R00798, EC 1.7.99.-). Catalysed by assimilatory nitrate reductase catalytic subunit: JGS08_16375.
2. Nitrite => Ammonia. Ammonia + 3 NAD+ + 2 H2O <=> Nitrite + 3 NADH + 3 H+ (R00787, EC 1.7.1.15). Catalysed by nitrite reductase (NADH) large subunit: nirB (JGS08_11425), JGS08_16370; nitrite reductase (NADH) small subunit: nirD (JGS08_11420).
